177416.18 (emmamglass/PATHGENN): Exchange and demand reactions
Organism: Francisella tularensis subsp. tularensis SCHU S4
46 reactions.

Boundary reactions, extracellular, both ways: Thiamin; Citrate; Adenosine; Cl-; Citrulline; Co2+; L-Leucine; L-Histidine; L-Phenylalanine; Riboflavin; Deoxycytidine; Nicotinamide; L-Cysteine; L-Proline; Folate; Ca2+; Phosphate; BIOT; Mg; K+; L-Methionine; Mn2+; PAN; Na+; Pyridoxol; L-Valine; Thyminose; L-Tyrosine; L-Tryptophan; Fe2+; Oxaloacetate; H+; H2O; L-Alanine; L-Arginine; L-Asparagine; L-Aspartate; L-Glutamine; L-Glutamate; Glycine; L-Isoleucine; L-Lysine; L-Serine; L-Threonine; D-Glucose.
Boundary reactions, cytosol, leaves the system: Biomass.